# Cardiolipin Biosynthesis CL(10:0/14:0/20:0/28:1(11Z)) (SMP0003401, PW004199)

Organism: Saccharomyces cerevisiae
Category: Metabolic

## Summary
The biosynthesis of cardiolipin (CL) begins in the endoplasmic reticulum. Glycerone phosphate interacts with an NADPH resulting in the release of NADP and glycerol 3-phosphate. Glycerol 3-phosphate reacts with glycerol-3-phosphate O-acyltransferase resulting in the release of 1-acyl-sn-glycerol 3-phosphate (lysophosphatidic acid or LysoPA). The resulting compound reacts with an acyl-CoA via lysophosphatidate acyltransferase, resulting in the release of a phosphatidic acid (PA or 1,2-diacyl-sn-glycerol 3-phosphate). Phosphatidic acid is transported to the mitochondrial outer membrane. Once in, it gets transported into the mitochondrial inner membrane. The phosphatidic acid reacts with cytidine triphosphate through a phosphatidate cytidyltransferase resulting in the release of a CDP-diacylglycerol (CDP-DG). The resulting compound reacts with a glycerol 3-phosphate through a CDP-diacylglycerol-glycerol-3-phosphate 3-phosphatidyltransferase resulting in the release of cytidine monophosphate and phosphatidylglycerophosphate (PGP). PGP reacts with phosphatidylglycerophosphatase GEP4 resulting in the release of phosphatidylglycerol (PG). PG reacts with a CDP-DG through a cardiolipin synthase resulting in the release of CL and cytidine monophosphate. Cardiolipin remodelling begins with the removal of an acyl chain to form 1-monolysocardiolipin (1-MLCL) via the lipase Cld1p. This is followed by the enzyme Taz1p transferring an acyl chain from a phospholipid (e.g. phosphatidylcholine) to reform cardiolipin.

## Steps
1. Hydrogen Ion + Glycerone phosphate + NADPH => NADP + Glycerol 3-phosphate
2. (2E)-Hexadecenoyl-CoA + Glycerol 3-phosphate => Coenzyme A + 1-palmitoylglycerol 3-phosphate; enzyme: Glycerol-3-phosphate O-acyltransferase (GPT2, SCT1)
3. Palmityl-CoA + 1-palmitoylglycerol 3-phosphate => Coenzyme A + PA(10:0/14:0); enzyme: oleoyl-CoA: lysophosphatidate acyltransferase (LOA1, ALE1, TGL4, SLC1, TGL5)
4. Transport: PA(10:0/14:0) [Mitochondrial Outer Membrane] => PA(10:0/14:0) [Inner Membrane]; transporter: Ups1/Mdm35p heterodimer (UPS1, MDM35)
5. Transport: PA(10:0/14:0) [Endoplasmic Reticulum] => PA(10:0/14:0) [Mitochondrial Outer Membrane]; transporter: ERMES COMPLEX (MMM1, MDM12, MDM10, MDM34)
6. PA(10:0/14:0) + Cytidine triphosphate + Hydrogen Ion => CDP-DG(10:0/14:0) + Pyrophosphate; enzyme: Phosphatidate cytidylyltransferase (CDS1, TAM41); EC 2.7.7.41
7. CDP-DG(10:0/14:0) + Glycerol 3-phosphate => Cytidine monophosphate + PGP(16:0/16:0) + Hydrogen Ion; enzyme: CDP-diacylglycerol--glycerol-3-phosphate 3-phosphatidyltransferase (PGS1); EC 2.7.8.5
8. Water + PGP(16:0/16:0) => PG(16:0/16:0) + Phosphate; enzyme: Phosphatidylglycerophosphatase GEP4, mitochondrial (GEP4); EC 3.1.3.27
9. CDP-DG(20:0/28:1(11Z)) + PG(16:0/16:0) => Cytidine monophosphate + CL(10:0/14:0/20:0/28:1(11Z)) + Hydrogen Ion; enzyme: Cardiolipin synthase (CMP-forming) (CRD1); EC 2.7.8.41
10. CL(10:0/14:0/20:0/28:1(11Z)) => CL(10:0/14:0/20:0/28:1(11Z)) (the change is not specified)
11. CL(10:0/14:0/20:0/28:1(11Z)) => 1-MLCL(0:0/10:0/14:0/20:0); enzyme: lipase Cldp1 (CENPK1137D_3078)
12. 1-MLCL(0:0/10:0/14:0/20:0) => 2-MLCL(10:0/14:0/20:0/0:0)
13. 2-MLCL(10:0/14:0/20:0/0:0) => 2-MLCL(10:0/14:0/20:0/0:0) (the change is not specified)
14. 2-MLCL(10:0/14:0/20:0/0:0) => CL(10:0/14:0/20:0/28:1(11Z)); enzyme: transacylase Taz1p (CENPK1137D_1833)

## Proteins
Glycerol-3-phosphate O-acyltransferase 2 (GPT2, P36148); Glycerol-3-phosphate O-acyltransferase 1 (SCT1, P32784); acyl-CoA:lyso-phospholipid acyltransferase (ALE1, Q08548); Probable 1-acyl-sn-glycerol-3-phosphate acyltransferase (SLC1, P33333); Lipase 4 (TGL4, P36165); Lysophosphatidic acid:oleoyl-CoA acyltransferase 1 (LOA1, Q06508); Lipase 5 (TGL5, Q12043); CDP-diacylglycerol--glycerol-3-phosphate 3-phosphatidyltransferase (PGS1, P25578); Phosphatidate cytidylyltransferase, mitochondrial (TAM41, P53230); Phosphatidylglycerophosphatase GEP4, mitochondrial (GEP4, P38812); Protein UPS1, mitochondrial (UPS1, Q05776); Mitochondrial distribution and morphology protein 34 (MDM34, P53083); Phosphatidate cytidylyltransferase (CDS1, P38221); Mitochondrial distribution and morphology protein 35 (MDM35, O60200); Maintenance of mitochondrial morphology protein 1 (MMM1, P41800); Mitochondrial distribution and morphology protein 10 (MDM10, P18409); Mitochondrial distribution and morphology protein 12 (MDM12, Q92328); Cardiolipin synthase (CMP-forming) (CRD1, Q07560); lipase Cldp1 (CENPK1137D_3078, N1P9W4); transacylase Taz1p (CENPK1137D_1833, N1NWI7)

## Metabolites
(2E)-Hexadecenoyl-CoA; 1-MLCL(0:0/10:0/14:0/20:0); 1-palmitoylglycerol 3-phosphate; 2-MLCL(10:0/14:0/20:0/0:0); CDP-DG(10:0/14:0); CDP-DG(20:0/28:1(11Z)); CL(10:0/14:0/20:0/28:1(11Z)); Coenzyme A; Cytidine monophosphate; Cytidine triphosphate; Glycerol 3-phosphate; Glycerone phosphate; Hydrogen Ion; NADP; NADPH; PA(10:0/14:0); PG(16:0/16:0); PGP(16:0/16:0); Palmityl-CoA; Phosphate; Pyrophosphate; Water